One subsystem of KBase model GCF_000831005.1, a genome-scale metabolic model of Marinobacter salarius: 6 reactions and 5 genes.
The model file names no subsystems; reactions are grouped by the subsystem or pathway that their identifiers have in BiGG, VMH, KEGG or MetaCyc, so a group may be only a fragment of its pathway.

1. dTTP:alpha-D-glucose-1-phosphate thymidylyltransferase, EC 2.7.7.24
   Glucose-1-phosphate + TTP ⇌ PPi + dTDPglucose  (cytosol)
   Genes: AU15_RS02210
   KEGG R02328

2. dTDPglucose 4,6-hydro-lyase, EC 4.2.1.46
   dTDPglucose → H2O + dTDP-4-oxo-6-deoxy-D-glucose  (cytosol)
   KEGG R06513

3. dTDP-4-dehydro-6-deoxy-D-glucose 3,5-epimerase, EC 5.1.3.13
   dTDP-4-oxo-6-deoxy-D-glucose → dTDP-4-oxo-L-rhamnose  (cytosol)
   KEGG R06514

4. dTDP-6-deoxy-L-mannose:NADP+ 4-oxidoreductase, EC 1.1.1.133
   NADP + dTDP-rhamnose ⇌ NADPH + H+ + dTDP-4-oxo-L-rhamnose  (cytosol)
   Genes: AU15_RS08285
   KEGG R02777

5. 1D-myo-Inositol 3-phosphate phosphohydrolase, EC 3.1.3.25
   H2O + Inositol 3-phosphate → Phosphate + L-Inositol  (cytosol)
   Genes: AU15_RS02265 and AU15_RS06615
   KEGG R01187

6. ATP:D-glucose 6-phosphotransferase, EC 2.7.1.1, 2.7.1.2
   ATP + D-Glucose ⇌ ADP + H+ + D-glucose-6-phosphate  (cytosol)
   Genes: AU15_RS17875
   KEGG R00299

Subsystem: Streptomycin biosynthesis